One subsystem of RA3 (SystemsBioinformatics/pub-data), a genome-scale metabolic model of Pseudomonas putida KT2440: 11 reactions and 14 genes.

1. ethanolamine-phosphate phosphate-lyase (deaminating; acetaldehyde-forming), EC 4.2.3.2
   H2O + Ethanolamine phosphate <=> Orthophosphate + Ammonia + Acetaldehyde  (system)
   Genes: PP_3361 or PP_4154

2. ethanolamine ammonia-lyase (acetaldehyde-forming), EC 4.3.1.7
   Ethanolamine <=> Ammonia + Acetaldehyde  (system)
   Genes: PP_0543 or PP_0542

3. sn-Glycerol-3-phosphate:NAD+ 2-oxidoreductase, EC 1.1.1.8, 1.1.1.94
   NAD+ + sn-Glycerol 3-phosphate <=> NADH + H+ + Glycerone phosphate  (system)
   Genes: PP_4169

4. sn-Glycerol-3-phosphate:NADP+ 2-oxidoreductase, EC 1.1.1.94
   NADP+ + sn-Glycerol 3-phosphate <=> NADPH + H+ + Glycerone phosphate  (system)
   Genes: PP_4169

5. sn-Glycerol-3-phosphate:(acceptor) 2-oxidoreductase, EC 1.1.5.3
   FAD + sn-Glycerol 3-phosphate <=> Glycerone phosphate + FADH2  (system)
   Genes: PP_1073

6. CTP:phosphatidate cytidyltransferase, EC 2.7.7.41
   CTP + Phosphatidate <=> Diphosphate + CDP-diacylglycerol  (system)
   Genes: PP_1596

7. Phosphatidylglycerophosphate phosphohydrolase, EC 3.1.3.27
   H2O + Phosphatidylglycerophosphate <=> Orthophosphate + Phosphatidylglycerol  (system)
   Genes: PP_0520

8. cardiolipin synthase, EC 2.7.8.-
   2 Phosphatidylglycerol <=> Glycerol + Cardiolipin  (system)
   Genes: PP_5364 or PP_3264 or PP_0892

9. phosphatidylethanolamine:phosphatidylglycerol 3-phosphatidyltransferase, EC 2.7.8.-
   Phosphatidylglycerol + Phosphatidylethanolamine <=> Ethanolamine + Cardiolipin  (system)
   Genes: PP_5276

10. Phsophatidyl-L-serine carboxy-lyase, EC 4.1.1.65
   Phosphatidylserine <=> CO2 + Phosphatidylethanolamine  (system)
   Genes: PP_4908

11. 2-Acyl-sn-glycero-3-phosphoethanolamine O-acyltransferase, EC 2.3.1.40
   Acyl-[acyl-carrier protein] + 2-Acyl-sn-glycero-3-phosphoethanolamine => Acyl-carrier protein + Phosphatidylethanolamine  (system)
   Genes: PP_1700

Subsystem: Glycerophospholipid metabolism